One subsystem of Path2Models BMID000000141698, a genome-scale metabolic model of Haemophilus influenzae F3031: 7 reactions and 11 genes.
The model assigns no subsystems; reactions are grouped by the KEGG pathway of their KEGG reaction, so a group may be only a fragment of its pathway. Arrows are two-way because the pipeline did not curate directions.

- methylglyoxal + phosphate ⇌ glycerone phosphate in the intracellular. glycerone-phosphate phosphate-lyase (methylglyoxal-forming) (EC 4.2.3.3), encoded by HIBPF06100 or MetaCyc_GJN7_551_MONOMER. KEGG R01016.
- H(+) + malonyl-CoA(5-) + ADP + phosphate ⇌ acetyl-CoA(4-) + ATP + bicarbonate in the intracellular. Acetyl-CoA:carbon-dioxide ligase (ADP-forming) (EC 6.4.1.2), encoded by HIBPF06440 or HIBPF12760 or HIBPF12770 or HIBPF19290. KEGG R00742.
- ATP + propionate ⇌ propanoyl phosphate + ADP in the intracellular. ATP:propanoate phosphotransferase (EC 2.7.2.1, 2.7.2.15), encoded by HIBPF10600. KEGG R01353.
- CoA + propanoyl phosphate ⇌ propionyl-CoA(4-) + phosphate in the intracellular. propanoyl-CoA:phosphate propanoyltransferase (EC 2.3.1.8, 2.3.1.n10), encoded by HIBPF10610. KEGG R00921.
- formate + propionyl-CoA(4-) ⇌ CoA + 2-oxobutanoate in the intracellular. propanoyl-CoA:formate C-propanoyltransferase (EC 2.3.1.54), encoded by HIBPF20040. KEGG R06987.
- ADP + phosphate + succinyl-CoA(5-) ⇌ CoA + succinate(2-) + ATP in the intracellular. Succinate:CoA ligase (ADP-forming) (EC 6.2.1.4, 6.2.1.5), encoded by HIBPF10670 or HIBPF10680. KEGG R00405.
- H(+) + CoA + succinate(2-) + GTP ⇌ GDP(2-) + phosphate + succinyl-CoA(5-) in the intracellular. Succinate:CoA ligase (GDP-forming) (EC 6.2.1.4), encoded by HIBPF10670 or HIBPF10680. KEGG R00432.

Subsystem: Propanoate metabolism